Lysine metabolism in Enterococcus faecalis ERV81
Subsystem of AGORA2 Enterococcus faecalis ERV81, a genome-scale metabolic model of Enterococcus faecalis ERV81, version 2.01. It holds 9 reactions and 14 genes.

1. Lysine biosynthesis AAA pathway 2/AcetylCoA to Lysine
   N2-Acetyl-L-aminoadipyl-delta-phosphate + NADPH → N2-Acetyl-L-aminoadipate semialdehyde + NADP+ + phosphate  (cytosol)
   Genes: HMPREF1341_RS14880 or WP_002382160.1
   MetaNetX MNXR22677

2. N2-(D-1-carboxylethyl)-L-lysine:NADP+ oxidoreductase (L-lysine-forming)
   H2O + Lysopine + NADP+ ⇌ H+ + L-lysine + NADPH + Pyruvate  (cytosol)
   Genes: HMPREF1341_RS08570 or WP_002382757.1 or WP_002383380.1 or HMPREF1341_RS09420

3. lysine decarboxylase, EC 4.1.1.18
   H+ + L-lysine → 1,5-Diaminopentane + CO2  (cytosol)
   MetaNetX MNXR3346

4. 4-hydroxy-tetrahydrodipicolinate synthase
   L-Aspartate 4-semialdehyde + Pyruvate ⇌ 4-hydroxy-tetrahydrodipicolinate + H2O + H+  (cytosol)
   Genes: 1134798.3.2126.peg or 1134798.3.643.peg

5. 4-hydroxy-tetrahydrodipicolinate reductase
   4-hydroxy-tetrahydrodipicolinate + H+ + NADH ⇌ H2O + NAD+ + 2,3,4,5-Tetrahydrodipicolinate  (cytosol)
   Genes: 1134798.3.2836.peg

6. L,L-diaminopimelate aminotransferase (irreversible)
   L-glutamate + H2O + H+ + 2,3,4,5-Tetrahydrodipicolinate → LL-2,6-Diaminoheptanedioate + 2-Oxoglutarate  (cytosol)
   Genes: 1134798.3.1167.peg

7. diaminopimelate epimerase, EC 5.1.1.7
   LL-2,6-Diaminoheptanedioate ⇌ meso-2,6-Diaminoheptanedioate  (cytosol)
   Genes: WP_002361202.1 or HMPREF1341_RS08370
   MetaNetX MNXR1432

8. Acetyl-L,L-diaminopimelate aminotransferase, EC 2.6.1.-
   2-Oxoglutarate + N6-Acetyl-LL-2,6-diaminoheptanedioate ⇌ N Acetyl L 2 amino 6 oxopimelate + L-glutamate  (cytosol)
   Genes: 1134798.3.1166.peg
   MetaNetX MNXR36038

9. N-acetyl-L,L-diaminopimelate deacetylase irreversible
   H2O + N6-Acetyl-LL-2,6-diaminoheptanedioate → LL-2,6-Diaminoheptanedioate + Acetate  (cytosol)
   Genes: 1134798.3.871_17.peg